One subsystem of The Consensus Genome-Scale Metabolic Model of Yeast (SysBioChalmers/overflow), a genome-scale metabolic model of an organism or community that the file does not name: 5 reactions and 22 genes.

- ATP => 3',5'-cyclic AMP + diphosphate in the cytoplasm. adenylate cyclase (EC 4.6.1.1), encoded by COBRAProtein460 [CYR1].
- D-fructose [extracellular] + H+ [extracellular] => D-fructose [cytoplasm] + H+ [cytoplasm]. D-fructose transport, encoded by COBRAProtein155 [HXT15] or COBRAProtein204 [HXT7] or COBRAProtein205 [HXT6] or COBRAProtein206 [HXT3] or COBRAProtein251 [HXT13] or COBRAProtein288 [HXT10] or COBRAProtein412 [HXT4] or COBRAProtein413 [HXT1] or COBRAProtein414 [HXT5] or COBRAProtein485 [HXT8] or COBRAProtein487 [HXT9] or COBRAProtein516 [HXT16] or COBRAProtein670 [HXT2] or COBRAProtein762 [HXT17] or COBRAProtein785 [HXT11].
- D-galactose [extracellular] + H+ [extracellular] => D-galactose [cytoplasm] + H+ [cytoplasm]. D-galactose transport, encoded by COBRAProtein235 [STL1] or COBRAProtein288 [HXT10] or COBRAProtein487 [HXT9] or COBRAProtein595 [GAL2] or COBRAProtein746 [HXT14] or COBRAProtein785 [HXT11].
- D-mannose [extracellular] + H+ [extracellular] => D-mannose [cytoplasm] + H+ [cytoplasm]. D-mannose transport, encoded by COBRAProtein155 [HXT15] or COBRAProtein204 [HXT7] or COBRAProtein205 [HXT6] or COBRAProtein206 [HXT3] or COBRAProtein251 [HXT13] or COBRAProtein288 [HXT10] or COBRAProtein412 [HXT4] or COBRAProtein413 [HXT1] or COBRAProtein414 [HXT5] or COBRAProtein485 [HXT8] or COBRAProtein487 [HXT9] or COBRAProtein516 [HXT16] or COBRAProtein670 [HXT2] or COBRAProtein762 [HXT17] or COBRAProtein785 [HXT11].
- D-glucose [extracellular] => D-glucose [cytoplasm]. glucose transport, encoded by COBRAProtein155 [HXT15] or COBRAProtein156 [MPH2] or COBRAProtein204 [HXT7] or COBRAProtein205 [HXT6] or COBRAProtein206 [HXT3] or COBRAProtein235 [STL1] or COBRAProtein251 [HXT13] or COBRAProtein288 [HXT10] or COBRAProtein412 [HXT4] or COBRAProtein413 [HXT1] or COBRAProtein414 [HXT5] or COBRAProtein485 [HXT8] or COBRAProtein487 [HXT9] or COBRAProtein516 [HXT16] or COBRAProtein518 [MPH3] or COBRAProtein595 [GAL2] or COBRAProtein670 [HXT2] or COBRAProtein762 [HXT17] or COBRAProtein785 [HXT11] or COBRAProtein1005 [CIN10]. PMID 10618490.

Subsystem: Meiosis - yeast